Glycerolipid metabolism in Paenibacillus sanguinis 2301083 = DSM 16941
Subsystem of 1122925.3 (emmamglass/ProbioticsAndWomensHealth), a genome-scale metabolic model of Paenibacillus sanguinis 2301083 = DSM 16941. It holds 11 reactions and 24 genes.
The model file names no subsystems; reactions are grouped by the subsystem or pathway that their identifiers have in BiGG, VMH, KEGG or MetaCyc, so a group may be only a fragment of its pathway.
Identifiers like plen:EIM92_18270 are KEGG genes, often of other species, which seem to stand in for this genome's matching genes.

1. Digalactosyl-diacylglycerol galactohydrolase (rxn15469_c), EC 3.2.1.22
   2,3-Di-O-acyl-1-O-(6-O-alpha-D-galactosyl-beta-D-galactosyl)-D- glycerol + H2O ⇌ MGDG + alpha-D-Galactose  (cytosol)
   Genes: plen:EIM92_18270 or plut:EI981_16675 or pod:PODO_09090 or pkb:B4V02_16090 or pdh:B9T62_17560 or pchi:PC41400_18090

2. Triacylglycerol acylhydrolase (rxn15315_c), EC 3.1.1.3
   Triglyceride + H2O ⇌ 1,2-Diacyl-sn-glycerol + H+ + Fatty acid  (cytosol)
   Genes: lal:AT746_06250 or pib:BBD41_23470

3. D-Glyceraldehyde:Nad+ Oxidoreductase (rxn32139_c), EC 1.2.1.3
   H2O + NAD + D-Glyceraldehyde → NADH + 2 H+ + Glycerate  (cytosol)
   Genes: bxe:Bxe_B1418 or sld:T261_0279

4. Acyl-Coa:1,2-Diacyl-Sn-Glycerol O-Acyltransferase (rxn06145_c), EC 2.3.1.20
   CoA + Triglyceride ⇌ Acyl-CoA + 1,2-Diacyl-sn-glycerol  (cytosol)
   Genes: scx:AS200_39305

5. UDPglucose:1,2-diacylglycerol 3-D-glucosyltransferase (rxn06219_c), EC 2.4.1.157, 2.4.1.336
   UDP-glucose + 1,2-Diacyl-sn-glycerol ⇌ Glcbeta1->3acyl2Gro + UDP  (cytosol)
   Genes: stri:C7M71_001420 or bll:BLJ_1637 or pyg:AWM70_06495 or plut:EI981_21190 or plen:EIM92_09485

6. Diglucosyl diacylglycerol synthase (rxn06671_c), EC 2.4.1.-, 2.4.1.315
   UDP-glucose + Glcbeta1->3acyl2Gro ⇌ Diglucosyl-diacylglycerol + UDP  (cytosol)
   Genes: pyg:AWM70_06495 or plut:EI981_21190 or plen:EIM92_09485

7. Phosphatidylglycerol:Membrane-Derived-Oligosaccharide-D-Glucose Glycerophosphotransferase (rxn06850_c), EC 2.7.8.20
   Diglucosyl-diacylglycerol + Phosphatidylglycerol ⇌ Glycerophosphoglycoglycerolipid + 1,2-Diacyl-sn-glycerol  (cytosol)
   Genes: plut:EI981_03540 or plut:EI981_02430 or plut:EI981_19540

8. ATP:1,2-diacylglycerol 3-phosphotransferase (rxn06139_c), EC 2.7.1.107
   ATP + 1,2-Diacyl-sn-glycerol ⇌ 1,2-diacyl-sn-glycerol 3-phosphate + ADP + H+  (cytosol)
   Genes: plen:EIM92_23115 or bcn:Bcen_1660

9. Diacylglycerol Acylhydrolase (rxn15536_c), EC 3.1.1.3, 3.1.1.79
   H2O + 1,2-Diacyl-sn-glycerol ⇌ Carboxylic acid + H+ + Glyceride  (cytosol)
   Genes: lal:AT746_06250 or pib:BBD41_23470

10. Monoacylglycerol Acylhydrolase (rxn15667_c), EC 3.1.1.23, 3.1.1.79
   Glyceride + H2O ⇌ Carboxylic acid + H+ + Glycerol  (cytosol)
   Genes: dly:Dehly_0796

11. ATP:glycerol 3-phosphotransferase (rxn00615_c), EC 2.7.1.30
   ATP + Glycerol ⇌ ADP + H+ + Glycerol-3-phosphate  (cytosol)
   Genes: eth:CK496_01515 or agn:AFK25_06990

Genes: stri:C7M71_001420, bll:BLJ_1637, pyg:AWM70_06495, plut:EI981_21190, plen:EIM92_09485, plut:EI981_03540, plut:EI981_02430, plut:EI981_19540, dly:Dehly_0796, plen:EIM92_18270, plut:EI981_16675, pod:PODO_09090, pkb:B4V02_16090, pdh:B9T62_17560, pchi:PC41400_18090, plen:EIM92_23115, bcn:Bcen_1660, eth:CK496_01515, agn:AFK25_06990, lal:AT746_06250, pib:BBD41_23470, bxe:Bxe_B1418, sld:T261_0279, scx:AS200_39305